EC 2.4.2.8 hypoxanthine phosphoribosyltransferase in an organism or community that the file does not name
Subsystem of purine metabolism (elixir2026-project22/automatic_layout_following_our_rules), a genome-scale metabolic model of an organism or community that the file does not name. It holds 3 reactions.

1. BR47505 (rx_58be0c3cd5), EC 2.4.2.22, 2.4.2.7, 2.4.2.8
   XMP + diphosphate ⇌ 5-phospho-alpha-D-ribose 1-diphosphate + xanthine  (default)

2. BR47537 (rx_98ccc0eef2), EC 2.4.2.22, 2.4.2.7, 2.4.2.8
   IMP + diphosphate ⇌ 5-phospho-alpha-D-ribose 1-diphosphate + hypoxanthine  (default)

3. BS354829 (rx_eee942447f), EC 2.4.2.22, 2.4.2.8
   5-phospho-alpha-D-ribose 1-diphosphate + guanine ⇌ GMP + diphosphate  (default)